One subsystem of Model Exported from COBRA Toolbox (emilpaulitz/PCM), a genome-scale metabolic model of an organism or community that the file does not name: 6 reactions and 2 genes.

reaction | equation | compartment | EC | gene rule | PMID
ATP:GDP phosphotransferase | Adenosine 5-triphosphate + Guanosine diphosphate + 0.00284732 prot_G01365 -> Adenosine 5-diphosphate + Guanosine triphosphate | chloroplast | 2.7.4.6 | ATZin9_5G61400 | -
ATP:GMP phosphotransferase (reversible) | Adenosine 5-diphosphate + 2 H+, proton + Guanosine diphosphate + 0.126103 prot_Q94JM2 -> Adenosine 5-triphosphate + GMP | chloroplast | 2.7.4.8 | At3g06200 | -
ATP:GMP phosphotransferase | Adenosine 5-triphosphate + GMP + 0.126103 prot_Q94JM2 -> Adenosine 5-diphosphate + 2 H+, proton + Guanosine diphosphate | chloroplast | 2.7.4.8 | At3g06200 | -
IMP:NAD+ oxidoreductase | H2O, water + H+, proton + Inosine 5-Monophosphate + NAD+ + 0.447453 prot_standard -> NADH + Xanthosine 5'-phosphate | chloroplast | 1.1.1.205 | - | -
IMP:NAD+ oxidoreductase (reversible) | NADH + Xanthosine 5'-phosphate + 0.447453 prot_standard -> H2O, water + H+, proton + Inosine 5-Monophosphate + NAD+ | chloroplast | 1.1.1.205 | - | -
xanthosine-5'-phosphate:L-glutamine amido-ligase (AMP-forming) | H2O, water + Adenosine 5-triphosphate + Glutamine + Xanthosine 5'-phosphate + 0.447453 prot_standard -> Adenosine 5-monophosphate + Diphosphate, Pyrophosphate + Glutamate + 2 H+, proton + GMP | chloroplast | 6.3.5.2 | - | -

Genes: ATZin9_5G61400, At3g06200

Subsystem: MetaCyc:guanosine ribonucleotides de novo biosynthesis